# Biosynthesis of unsaturated fatty acids - Ralstonia solanacearum Po82
KEGG pathway rsn01040
Organism: Ralstonia solanacearum Po82 (Prokaryotes > Bacteria > Betaproteobacteria > Ralstonia)
Derived from the reference map by orthology, which does not show that the pathway is active here.
Class: Metabolism > Lipid metabolism

## Reactions
  Palmitoyl-CoA => Hexadecanoic acid. Palmitoyl-CoA + H2O <=> CoA + Hexadecanoic acid (R01274, EC 3.1.2.2, 3.1.2.-). Catalysed by acyl-CoA thioesterase I: tesA (RSPO_c01754); acyl-CoA thioesterase: RSPO_c02917.
  Stearoyl-CoA => Oleoyl-CoA. Stearoyl-CoA + 2 Ferrocytochrome b5 + Oxygen + 2 H+ <=> Oleoyl-CoA + 2 Ferricytochrome b5 + 2 H2O (R02222, EC 1.14.19.1). Catalysed by stearoyl-CoA desaturase (Delta-9 desaturase): ole1 (RSPO_c00996).
  Palmitoyl-CoA => Palmitoleoyl-CoA. Palmitoyl-CoA + 2 Ferrocytochrome b5 + Oxygen + 2 H+ <=> Palmitoleoyl-CoA + 2 Ferricytochrome b5 + 2 H2O (R12173, EC 1.14.19.1). Catalysed by stearoyl-CoA desaturase (Delta-9 desaturase): ole1.
